MetaCyc:phytyl diphosphate biosynthesis in an organism or community that the file does not name
Subsystem of Model Exported from COBRA Toolbox (emilpaulitz/PCM), a genome-scale metabolic model of an organism or community that the file does not name. It holds 30 reactions and 10 genes.

reaction | equation | compartment | EC | gene rule | PMID
R08754_EXP_1: dihydrogeranylgeranyl-diphosphate:NADP+ oxidoreductase | NADPH + 4 H+, proton + Geranylgeranyl_diphosphate + 15.0863 prot_O48741 => NADP+ + Dihydrogeranylgeranyl diphosphate | chloroplast | 1.3.1.- | At1g03630 | -
R08755_EXP_1: tetrahydrogeranylgeranyl-diphosphate:NADP+ oxidoreductase | NADPH + H+, proton + Dihydrogeranylgeranyl diphosphate + 15.0863 prot_O48741 => NADP+ + Tetrahydrogeranylgeranyl diphosphate | chloroplast | 1.3.1.- | At1g03630 | -
R08756_EXP_1: phytyl-diphosphate:NADP+ oxidoreductase | NADPH + Tetrahydrogeranylgeranyl diphosphate + 15.0863 prot_O48741 => NADP+ + 2 H+, proton + [PR010401] Phytyl_diphosphate | chloroplast | 1.3.1.- | At1g03630 | -
R08754_EXP_10: dihydrogeranylgeranyl-diphosphate:NADP+ oxidoreductase | NADPH + 4 H+, proton + Geranylgeranyl_diphosphate + 14.3613 prot_Q42536 => NADP+ + Dihydrogeranylgeranyl diphosphate | chloroplast | 1.3.1.- | At5g54190 | -
R08755_EXP_10: tetrahydrogeranylgeranyl-diphosphate:NADP+ oxidoreductase | NADPH + H+, proton + Dihydrogeranylgeranyl diphosphate + 14.3613 prot_Q42536 => NADP+ + Tetrahydrogeranylgeranyl diphosphate | chloroplast | 1.3.1.- | At5g54190 | -
R08756_EXP_10: phytyl-diphosphate:NADP+ oxidoreductase | NADPH + Tetrahydrogeranylgeranyl diphosphate + 14.3613 prot_Q42536 => NADP+ + 2 H+, proton + [PR010401] Phytyl_diphosphate | chloroplast | 1.3.1.- | At5g54190 | -
R08754_EXP_2: dihydrogeranylgeranyl-diphosphate:NADP+ oxidoreductase | NADPH + 4 H+, proton + Geranylgeranyl_diphosphate + 3.60375 prot_Q9LMR3 => NADP+ + Dihydrogeranylgeranyl diphosphate | chloroplast | 1.3.1.- | At1g15710 | -
R08755_EXP_2: tetrahydrogeranylgeranyl-diphosphate:NADP+ oxidoreductase | NADPH + H+, proton + Dihydrogeranylgeranyl diphosphate + 3.60375 prot_Q9LMR3 => NADP+ + Tetrahydrogeranylgeranyl diphosphate | chloroplast | 1.3.1.- | At1g15710 | -
R08756_EXP_2: phytyl-diphosphate:NADP+ oxidoreductase | NADPH + Tetrahydrogeranylgeranyl diphosphate + 3.60375 prot_Q9LMR3 => NADP+ + 2 H+, proton + [PR010401] Phytyl_diphosphate | chloroplast | 1.3.1.- | At1g15710 | -
R08754_EXP_3: dihydrogeranylgeranyl-diphosphate:NADP+ oxidoreductase | NADPH + 4 H+, proton + Geranylgeranyl_diphosphate + 3.43906 prot_Q9ZUC1 => NADP+ + Dihydrogeranylgeranyl diphosphate | chloroplast | 1.3.1.- | At1g23740 | -
R08755_EXP_3: tetrahydrogeranylgeranyl-diphosphate:NADP+ oxidoreductase | NADPH + H+, proton + Dihydrogeranylgeranyl diphosphate + 3.43906 prot_Q9ZUC1 => NADP+ + Tetrahydrogeranylgeranyl diphosphate | chloroplast | 1.3.1.- | At1g23740 | -
R08756_EXP_3: phytyl-diphosphate:NADP+ oxidoreductase | NADPH + Tetrahydrogeranylgeranyl diphosphate + 3.43906 prot_Q9ZUC1 => NADP+ + 2 H+, proton + [PR010401] Phytyl_diphosphate | chloroplast | 1.3.1.- | At1g23740 | -
R08754_EXP_4: dihydrogeranylgeranyl-diphosphate:NADP+ oxidoreductase | NADPH + 4 H+, proton + Geranylgeranyl_diphosphate + 0.344018 prot_Q9CA67 => NADP+ + Dihydrogeranylgeranyl diphosphate | chloroplast | 1.3.1.- | At1g74470 | -
R08755_EXP_4: tetrahydrogeranylgeranyl-diphosphate:NADP+ oxidoreductase | NADPH + H+, proton + Dihydrogeranylgeranyl diphosphate + 0.344018 prot_Q9CA67 => NADP+ + Tetrahydrogeranylgeranyl diphosphate | chloroplast | 1.3.1.- | At1g74470 | -
R08756_EXP_4: phytyl-diphosphate:NADP+ oxidoreductase | NADPH + Tetrahydrogeranylgeranyl diphosphate + 0.344018 prot_Q9CA67 => NADP+ + 2 H+, proton + [PR010401] Phytyl_diphosphate | chloroplast | 1.3.1.- | At1g74470 | -
R08754_EXP_5: dihydrogeranylgeranyl-diphosphate:NADP+ oxidoreductase | NADPH + 4 H+, proton + Geranylgeranyl_diphosphate + 3.38368 prot_Q9SLA8 => NADP+ + Dihydrogeranylgeranyl diphosphate | chloroplast | 1.3.1.- | At2g05990 | -
R08755_EXP_5: tetrahydrogeranylgeranyl-diphosphate:NADP+ oxidoreductase | NADPH + H+, proton + Dihydrogeranylgeranyl diphosphate + 3.38368 prot_Q9SLA8 => NADP+ + Tetrahydrogeranylgeranyl diphosphate | chloroplast | 1.3.1.- | At2g05990 | -
R08756_EXP_5: phytyl-diphosphate:NADP+ oxidoreductase | NADPH + Tetrahydrogeranylgeranyl diphosphate + 3.38368 prot_Q9SLA8 => NADP+ + 2 H+, proton + [PR010401] Phytyl_diphosphate | chloroplast | 1.3.1.- | At2g05990 | -
R08754_EXP_6: dihydrogeranylgeranyl-diphosphate:NADP+ oxidoreductase | NADPH + 4 H+, proton + Geranylgeranyl_diphosphate + 21.834 prot_Q9LVI9 => NADP+ + Dihydrogeranylgeranyl diphosphate | chloroplast | 1.3.1.- | At3g17810 | -
R08755_EXP_6: tetrahydrogeranylgeranyl-diphosphate:NADP+ oxidoreductase | NADPH + H+, proton + Dihydrogeranylgeranyl diphosphate + 21.834 prot_Q9LVI9 => NADP+ + Tetrahydrogeranylgeranyl diphosphate | chloroplast | 1.3.1.- | At3g17810 | -
R08756_EXP_6: phytyl-diphosphate:NADP+ oxidoreductase | NADPH + Tetrahydrogeranylgeranyl diphosphate + 21.834 prot_Q9LVI9 => NADP+ + 2 H+, proton + [PR010401] Phytyl_diphosphate | chloroplast | 1.3.1.- | At3g17810 | -
R08754_EXP_7: dihydrogeranylgeranyl-diphosphate:NADP+ oxidoreductase | NADPH + 4 H+, proton + Geranylgeranyl_diphosphate + 10.2514 prot_Q9SV68 => NADP+ + Dihydrogeranylgeranyl diphosphate | chloroplast | 1.3.1.- | At4g13010 | -
R08755_EXP_7: tetrahydrogeranylgeranyl-diphosphate:NADP+ oxidoreductase | NADPH + H+, proton + Dihydrogeranylgeranyl diphosphate + 10.2514 prot_Q9SV68 => NADP+ + Tetrahydrogeranylgeranyl diphosphate | chloroplast | 1.3.1.- | At4g13010 | -
R08756_EXP_7: phytyl-diphosphate:NADP+ oxidoreductase | NADPH + Tetrahydrogeranylgeranyl diphosphate + 10.2514 prot_Q9SV68 => NADP+ + 2 H+, proton + [PR010401] Phytyl_diphosphate | chloroplast | 1.3.1.- | At4g13010 | -
R08754_EXP_8: dihydrogeranylgeranyl-diphosphate:NADP+ oxidoreductase | NADPH + 4 H+, proton + Geranylgeranyl_diphosphate + 5.46766 prot_P21218 => NADP+ + Dihydrogeranylgeranyl diphosphate | chloroplast | 1.3.1.- | At4g27440 | -
R08755_EXP_8: tetrahydrogeranylgeranyl-diphosphate:NADP+ oxidoreductase | NADPH + H+, proton + Dihydrogeranylgeranyl diphosphate + 5.46766 prot_P21218 => NADP+ + Tetrahydrogeranylgeranyl diphosphate | chloroplast | 1.3.1.- | At4g27440 | -
R08756_EXP_8: phytyl-diphosphate:NADP+ oxidoreductase | NADPH + Tetrahydrogeranylgeranyl diphosphate + 5.46766 prot_P21218 => NADP+ + 2 H+, proton + [PR010401] Phytyl_diphosphate | chloroplast | 1.3.1.- | At4g27440 | -
R08754_EXP_9: dihydrogeranylgeranyl-diphosphate:NADP+ oxidoreductase | NADPH + 4 H+, proton + Geranylgeranyl_diphosphate + 2.34378 prot_Q1H537 => NADP+ + Dihydrogeranylgeranyl diphosphate | chloroplast | 1.3.1.- | At5g18660 | -
R08755_EXP_9: tetrahydrogeranylgeranyl-diphosphate:NADP+ oxidoreductase | NADPH + H+, proton + Dihydrogeranylgeranyl diphosphate + 2.34378 prot_Q1H537 => NADP+ + Tetrahydrogeranylgeranyl diphosphate | chloroplast | 1.3.1.- | At5g18660 | -
R08756_EXP_9: phytyl-diphosphate:NADP+ oxidoreductase | NADPH + Tetrahydrogeranylgeranyl diphosphate + 2.34378 prot_Q1H537 => NADP+ + 2 H+, proton + [PR010401] Phytyl_diphosphate | chloroplast | 1.3.1.- | At5g18660 | -

Genes: At1g03630, At5g54190, At1g15710, At1g23740, At1g74470, At2g05990, At3g17810, At4g13010, At4g27440, At5g18660